# Aminobenzoate degradation - Aeromonas hydrophila AH10
KEGG pathway ahi00627
Organism: Aeromonas hydrophila AH10 (Prokaryotes > Bacteria > other Gammaproteobacteria > Aeromonas)
Projected from a reference pathway through KEGG orthologs, so not all of it need apply to this organism.
Class: Metabolism > Xenobiotics biodegradation and metabolism

Reactions
- Benzoyl phosphate => Benzoate. Benzoyl phosphate + H2O <=> Benzoate + Orthophosphate (R01421, EC 3.6.1.7). Catalysed by acylphosphatase: VU14_11145.
- Phenol => 4-Hydroxybenzoate. 4-Hydroxybenzoate <=> Phenol + CO2 (R01238, EC 4.1.1.61). Catalysed by flavin prenyltransferase: VU14_03945.
- Benzamide => Benzoate. Benzamide + H2O <=> Benzoate + Ammonia (R05590, EC 3.5.1.4). Catalysed by amidase: VU14_18805.

Compounds on the reference map, across all species
Catechol; Anthranilate; Phenol; 4-Hydroxybenzoate; Benzoate; 2,3-Dihydroxybenzoate; 3,4-Dihydroxybenzoate; Benzaldehyde; Aniline; p-Benzoquinone; Benzoyl-CoA; Hydroquinone; 4-Aminobenzoate; 3-Hydroxyanthranilate; 4-Hydroxybenzaldehyde; 4-Hydroxy-3-methoxy-benzaldehyde; 4-Nitrophenol; Crotonoyl-CoA; 1,2,3-Trihydroxybenzene; (S)-3-Hydroxybutanoyl-CoA; Gallate; o-Methoxyphenol; (R)-Mandelate; (S)-Mandelate; 2-Aminophenol; alpha-Oxo-benzeneacetic acid; Phloroglucinol; 2-Maleylacetate; 4-Nitrocatechol; Anthraniloyl-CoA; 4-Hydroxyaniline; Hydroxylaminobenzene; Phenolic phosphate; Benzene-1,2,4-triol; 4-Hydroxybenzoyl-CoA; (S)-4-Hydroxymandelate; 4-Nitrophenyl phosphate; 4-Hydroxyphenylglyoxylate; 2-Pyrone-4,6-dicarboxylate; 2-Aminomuconate semialdehyde; (1E)-4-Oxobut-1-ene-1,2,4-tricarboxylate; 4-Carboxy-2-hydroxymuconate semialdehyde; 2-Amino-5-oxocyclohex-1-enecarbonyl-CoA; 3-O-Methylgallate; Benzoyl phosphate; Vanillyl alcohol; 4-Aminobenzenesulfonate; Terephthalate; Parathion; Aminoparathion; Paraoxon; Diethylthiophosphoric acid; Diethylphosphoric acid; Vanillate; 4-Carboxy-4'-sulfoazobenzene; 4-Sulfocatechol; 3-Sulfomuconate; 4-Sulfolactone; Dihydrophloroglucinol; Nitrobenzene; Nitrosobenzene; 2-Hydroxy-1,4-benzoquinone; (R)-Mandelamide; 1,4-Cyclohexanedione; Benzonitrile; Benzamide; Syringic acid; 3-Nitrophenol; 3-Hydroxyaminophenol; Aminohydroquinone; Phenylboronic acid; o-Nitrobenzoate; o-Hydroxylaminobenzoate; Cyclopropanecarboxylate; Cyclopropanecarboxyl-CoA; 3-Hydroxy-5-oxohexanoate; 3-Hydroxy-5-oxohexanoyl-CoA; Thiobenzamide; Thiobenzamide S-oxide; Thiobenzamide S,S-dioxide; 5-Carboxyvanillic acid; 4-Carboxy-2-hydroxy-6-methoxy-6-oxohexa-2,4-dienoate; 5,5'-Dehydrodivanillate; 2,2',3-Trihydroxy-3'-methoxy-5,5'-dicarboxybiphenyl; 4-[2-(5-Carboxy-2-hydroxy-3-methoxyphenyl)-2-oxoethylidene]-2-hydroxy-2-pentenedioate; 4-Aminocatechol

Related pathways
- Benzoate degradation; Tryptophan metabolism
